iCN718 strain model 1401639.4: ALA transport
Organism: Acinetobacter baumannii strain 1401639.4
3 reactions and 1 gene.

1. L-alanine transport via ABC system
   L-Alanine [extracellular space] + ATP C10H12N5O13P3 [cytosol] + H2O [cytosol] -> ADP C10H12N5O10P2 [cytosol] + L-Alanine [cytosol] + H+ [cytosol] + Phosphate [cytosol]

2. L alanine reversible transport via proton symport
   L-Alanine [extracellular space] + H+ [extracellular space] -> L-Alanine [cytosol] + H+ [cytosol]

3. Alanine-Sodium symporter
   L-Alanine [extracellular space] + Sodium [extracellular space] -> L-Alanine [cytosol] + Sodium [cytosol]
   Genes: ABAYE0689